AGORA2 Enterococcus faecium E1293: Thiamine metabolism
Organism: Enterococcus faecium E1293
5 reactions and 6 genes.

reaction | equation | compartment | EC | gene rule | PMID
HMPK1: hydroxymethylpyrimidine kinase (ATP) | 4-Amino-5-hydroxymethyl-2-methylpyrimidine + ATP → 4-Amino-2-methyl-5-phosphomethylpyrimidine + ADP + H+ | cytosol | 2.7.1.49 | OGY_RS11690 | -
PMPK: phosphomethylpyrimidine kinase | 4-Amino-2-methyl-5-phosphomethylpyrimidine + ATP → 2-Methyl-4-amino-5-hydroxymethylpyrimidine diphosphate + ADP | cytosol | 2.7.4.7 | 1138893.3.1717_18.peg | -
THII: tRNA uracil 4-sulfurtransferase | Adenylyl-[ThiS protein] + S-sulfanylcysteine-[IscS protein] + NADPH ⇌ AMP + HS-[IscS protein] + NADP+ + Thiocarboxy-[ThiS protein] | cytosol | - | 1138893.3.1996_15.peg | -
THZPSN: thiazole phosphate synthesis | ATP + L-cysteine + 1-deoxy-D-xylulose 5-phosphate + L-tyrosine → 4-Hydroxy-benzyl alcohol + 4-Methyl-5-(2-phosphoethyl)-thiazole + L-alanine + AMP + CO2 + H2O + H+ + Diphosphate | cytosol | - | unknown genes and (OGY_RS13150 or OGY_RS06205) and unknown genes | -
TMDPK: Thiamin Pyrophosphokinase (Ec 2.7.6.2) | ATP + Thiamin → AMP + H+ + Thiamine diphosphate | cytosol | 2.7.6.2 | OGY_RS16825 | -

Genes: OGY_RS11690, 1138893.3.1717_18.peg, 1138893.3.1996_15.peg, OGY_RS13150, OGY_RS06205, OGY_RS16825